# Alanine, aspartate and glutamate metabolism - Vibrio coralliilyticus OCN014
KEGG pathway vct00250
Organism: Vibrio coralliilyticus OCN014 (Prokaryotes > Bacteria > other Gammaproteobacteria > Vibrio)
Genes are placed on KEGG's reference pathway by orthology. The organism may not use every step.
Only part of this genome's gene assignments is listed here.
Class: Metabolism > Amino acid metabolism

## Reactions
* Succinate semialdehyde => Succinate. Succinate semialdehyde + NAD+ + H2O <=> Succinate + NADH + H+ (R00713, EC 1.2.1.16). Catalysed by succinate-semialdehyde dehydrogenase / glutarate-semialdehyde dehydrogenase: gabD (JV59_16720).
* Succinate semialdehyde => Succinate. Succinate semialdehyde + NADP+ + H2O <=> Succinate + NADPH + H+ (R00714, EC 1.2.1.16, 1.2.1.79). Catalysed by succinate-semialdehyde dehydrogenase / glutarate-semialdehyde dehydrogenase: gabD.
* L-Glutamate <=> Ammonia + 2-Oxoglutarate. L-Glutamate + NAD+ + H2O <=> 2-Oxoglutarate + Ammonia + NADH + H+ (R00243, EC 1.4.1.2). Catalysed by glutamate dehydrogenase: JV59_31670.
* L-Glutamate <=> Ammonia + 2-Oxoglutarate. L-Glutamate + NADP+ + H2O <=> 2-Oxoglutarate + Ammonia + NADPH + H+ (R00248, EC 1.4.1.13). Catalysed by glutamate synthase (NADPH) large chain: gltB (JV59_01865), JV59_01875.
* L-Glutamine + 2-Oxoglutarate => L-Glutamate. 2 L-Glutamate + NADP+ <=> L-Glutamine + 2-Oxoglutarate + NADPH + H+ (R00114, EC 1.4.1.13). Catalysed by glutamate synthase (NADPH) large chain: gltB, JV59_01875.
* L-Glutamate => L-Glutamine. ATP + L-Glutamate + Ammonia <=> ADP + Orthophosphate + L-Glutamine (R00253, EC 6.3.1.2). Catalysed by glutamine synthetase: glnA (JV59_38960).
* L-Glutamine => Ammonia + L-Glutamate. L-Glutamine + H2O <=> L-Glutamate + Ammonia (R00256, EC 3.5.1.2, 6.3.5.5). Catalysed by glutaminase: JV59_00845; carbamoyl-phosphate synthase small subunit: JV59_02100.
* L-Glutamine => Carbamoyl phosphate. 2 ATP + L-Glutamine + HCO3- + H2O <=> 2 ADP + Orthophosphate + L-Glutamate + Carbamoyl phosphate (R00575, EC 6.3.5.5). Catalysed by carbamoyl-phosphate synthase small subunit: JV59_02100.
* L-Alanine <=> Pyruvate. L-Alanine + 2-Oxoglutarate <=> Pyruvate + L-Glutamate (R00258, EC 2.6.1.2). Catalysed by alanine-synthesizing transaminase: JV59_34350.
* L-Alanine => Pyruvate. L-Alanine + Glyoxylate <=> Pyruvate + Glycine (R00369, EC 2.6.1.44). Catalysed by alanine-glyoxylate transaminase / serine-glyoxylate transaminase / serine-pyruvate transaminase: JV59_26275.
* L-Aspartate <=> Oxaloacetate. L-Aspartate + 2-Oxoglutarate <=> Oxaloacetate + L-Glutamate (R00355, EC 2.6.1.1). Catalysed by aspartate aminotransferase: JV59_19520.
* L-Asparagine => L-Aspartate. L-Asparagine + H2O <=> L-Aspartate + Ammonia (R00485, EC 3.5.1.1). Catalysed by L-asparaginase: ansA (JV59_34600).
* N-Acetyl-L-aspartate => L-Aspartate. N-Acetyl-L-aspartate + H2O <=> Acetate + L-Aspartate (R00488, EC 3.5.1.15). Catalysed by aspartoacylase: JV59_16085.
* L-Aspartate => Fumarate. L-Aspartate <=> Fumarate + Ammonia (R00490, EC 4.3.1.1). Catalysed by aspartate ammonia-lyase: aspA (JV59_38080).
* L-Aspartate <=> L-Asparagine. ATP + L-Aspartate + L-Glutamine + H2O <=> AMP + Diphosphate + L-Asparagine + L-Glutamate (R00578, EC 6.3.5.4). Catalysed by asparagine synthase (glutamine-hydrolysing): asnB (JV59_35605).
* L-Aspartate => N-Carbamoyl-L-aspartate. Carbamoyl phosphate + L-Aspartate <=> Orthophosphate + N-Carbamoyl-L-aspartate (R01397, EC 2.1.3.2). Catalysed by aspartate carbamoyltransferase catalytic subunit: JV59_13840, JV59_37355; aspartate carbamoyltransferase regulatory subunit: JV59_37360, JV59_38110.
* N-(L-Arginino)succinate => Fumarate. N-(L-Arginino)succinate <=> Fumarate + L-Arginine (R01086, EC 4.3.2.1). Catalysed by argininosuccinate lyase / amino-acid N-acetyltransferase: JV59_00025.
